Pathway: Biosynthesis of secondary metabolites - Niabella defluvii
KEGG pathway ndf01110
Organism: Niabella defluvii (Prokaryotes > Bacteria > Bacteroidota > Niabella)
Genes are placed on KEGG's reference pathway by orthology. The organism may not use every step.
Only part of this genome's gene assignments is listed here.
Class: Pathway map

Histidine biosynthesis, PRPP => histidine (module M00026, partly present)
1) 5-Phospho-alpha-D-ribose 1-diphosphate <=> 1-(5-Phospho-D-ribosyl)-ATP. 1-(5-Phospho-D-ribosyl)-ATP + Diphosphate <=> ATP + 5-Phospho-alpha-D-ribose 1-diphosphate (R01071, EC 2.4.2.17). Catalysed by ATP phosphoribosyltransferase: hisG (KRR40_35625).
2) 1-(5-Phospho-D-ribosyl)-ATP <=> Phosphoribosyl-AMP. 1-(5-Phospho-D-ribosyl)-ATP + H2O <=> Phosphoribosyl-AMP + Diphosphate (R04035, EC 3.6.1.31). Catalysed by phosphoribosyl-AMP cyclohydrolase / phosphoribosyl-ATP pyrophosphohydrolase: hisIE (KRR40_35545).
3) Phosphoribosyl-AMP <=> 5-(5-Phospho-D-ribosylaminoformimino)-1-(5-phosphoribosyl)-imidazole-4-carboxamide. Phosphoribosyl-AMP + H2O <=> 5-(5-Phospho-D-ribosylaminoformimino)-1-(5-phosphoribosyl)-imidazole-4-carboxamide (R04037, EC 3.5.4.19). Catalysed by phosphoribosyl-AMP cyclohydrolase / phosphoribosyl-ATP pyrophosphohydrolase: hisIE.
4) 5-(5-Phospho-D-ribosylaminoformimino)-1-(5-phosphoribosyl)-imidazole-4-carboxamide <=> N-(5'-Phospho-D-1'-ribulosylformimino)-5-amino-1-(5''-phospho-D-ribosyl)-4-imidazolecarboxamide (R04640, EC 5.3.1.16). Catalysed by phosphoribosylformimino-5-aminoimidazole carboxamide ribotide isomerase: hisA (KRR40_35555).
5) N-(5'-Phospho-D-1'-ribulosylformimino)-5-amino-1-(5''-phospho-D-ribosyl)-4-imidazolecarboxamide <=> D-erythro-1-(Imidazol-4-yl)glycerol 3-phosphate. N-(5'-Phospho-D-1'-ribulosylformimino)-5-amino-1-(5''-phospho-D-ribosyl)-4-imidazolecarboxamide + L-Glutamine <=> D-erythro-1-(Imidazol-4-yl)glycerol 3-phosphate + 1-(5'-Phosphoribosyl)-5-amino-4-imidazolecarboxamide + L-Glutamate (R04558, EC 4.3.2.10). Catalysed by imidazole glycerol-phosphate synthase subunit HisH: hisH (KRR40_35565), hisH (KRR40_40070).
6) D-erythro-1-(Imidazol-4-yl)glycerol 3-phosphate <=> 3-(Imidazol-4-yl)-2-oxopropyl phosphate. Reaction R03457.
7) 3-(Imidazol-4-yl)-2-oxopropyl phosphate <=> L-Histidinol phosphate. Reaction R03243.
8) L-Histidinol phosphate <=> L-Histidinol. Reaction R03013.
9) L-Histidinol <=> L-Histidinal. Reaction R03012.
10) L-Histidinal <=> L-Histidine. Reaction R01163.

Further reactions
* Isopentenyl diphosphate <=> Dimethylallyl diphosphate (R01123, EC 5.3.3.2). Catalysed by isopentenyl-diphosphate Delta-isomerase: idi (KRR40_18010).
* Glycine <=> Ammonia. Glycine + Tetrahydrofolate + NAD+ <=> 5,10-Methylenetetrahydrofolate + Ammonia + CO2 + NADH + H+ (R01221, EC 1.4.1.27). Catalysed by glycine cleavage system H protein: gcvH (KRR40_22885), gcvH (KRR40_29335).
* 5-Amino-6-(1-D-ribitylamino)uracil + L-3,4-Dihydroxybutan-2-one 4-phosphate <=> 6,7-Dimethyl-8-(D-ribityl)lumazine. 5-Amino-6-(1-D-ribitylamino)uracil + L-3,4-Dihydroxybutan-2-one 4-phosphate <=> 6,7-Dimethyl-8-(D-ribityl)lumazine + 2 H2O + Orthophosphate (R04457, EC 2.5.1.78). Catalysed by 6,7-dimethyl-8-ribityllumazine synthase: ribH (KRR40_41105).
* D-Fructose 6-phosphate <=> D-Mannose 6-phosphate. D-Mannose 6-phosphate <=> D-Fructose 6-phosphate (R00772, EC 5.3.1.8). Catalysed by mannose-6-phosphate isomerase: manA (KRR40_23960).
* D-Mannose 1-phosphate <=> GDP-mannose. GTP + D-Mannose 1-phosphate <=> Diphosphate + GDP-mannose (R00885, EC 2.7.7.13). Catalysed by mannose-1-phosphate guanylyltransferase: KRR40_16060.
* L-Aspartate <=> 4-Phospho-L-aspartate. ATP + L-Aspartate <=> ADP + 4-Phospho-L-aspartate (R00480, EC 2.7.2.4). Catalysed by aspartate kinase: KRR40_06530.
* meso-2,6-Diaminoheptanedioate <=> L-Lysine. meso-2,6-Diaminoheptanedioate <=> L-Lysine + CO2 (R00451, EC 4.1.1.20). Catalysed by diaminopimelate decarboxylase: lysA (KRR40_01240).
* (S)-Malate <=> Oxaloacetate. (S)-Malate + NAD+ <=> Oxaloacetate + NADH + H+ (R00342, EC 1.1.1.37). Catalysed by malate dehydrogenase: mdh (KRR40_21710).
* O-Phospho-L-homoserine <=> L-Threonine. O-Phospho-L-homoserine + H2O <=> L-Threonine + Orthophosphate (R01466, EC 4.2.3.1). Catalysed by threonine synthase: thrC (KRR40_07425).
* trans,trans-Farnesyl diphosphate <=> di-trans,poly-cis-Undecaprenyl diphosphate. trans,trans-Farnesyl diphosphate + 8 Isopentenyl diphosphate <=> di-trans,poly-cis-Undecaprenyl diphosphate + 8 Diphosphate (R06447, EC 2.5.1.31). Catalysed by undecaprenyl diphosphate synthase: uppS (KRR40_10845).
* Acetyl-CoA <=> Malonyl-CoA. ATP + Acetyl-CoA + HCO3- <=> ADP + Orthophosphate + Malonyl-CoA (R00742, EC 6.4.1.2). Catalysed by acetyl-CoA carboxylase carboxyl transferase subunit alpha: KRR40_03730; acetyl-CoA carboxylase biotin carboxyl carrier protein: accB (KRR40_23905).
* Malonyl-CoA <=> Dodecanoyl-[acyl-carrier protein]. Malonyl-CoA + Acetyl-CoA <=> Dodecanoyl-[acyl-carrier protein] (R11671). Catalysed by 3-oxoacyl-[acyl-carrier protein] reductase: fabG (KRR40_15795), KRR40_22755.
* Pyruvate <=> Acetyl-CoA. Pyruvate + CoA + NAD+ <=> Acetyl-CoA + CO2 + NADH + H+ (R00209, EC 1.2.1.104). Catalysed by pyruvate dehydrogenase E2 component (dihydrolipoyllysine-residue acetyltransferase): KRR40_24870.
* Pyruvate <=> Acetyl-CoA. 2 Reduced ferredoxin + Acetyl-CoA + CO2 + 2 H+ <=> 2 Oxidized ferredoxin + Pyruvate + CoA (R01196, EC 1.2.7.11). Catalysed by 2-oxoglutarate/2-oxoacid ferredoxin oxidoreductase subunit alpha: KRR40_11800.
* Oxaloacetate <=> Phosphoenolpyruvate. GTP + Oxaloacetate <=> GDP + Phosphoenolpyruvate + CO2 (R00431, EC 4.1.1.32). Catalysed by phosphoenolpyruvate carboxykinase (GTP): KRR40_37320.
* Oxaloacetate <=> Phosphoenolpyruvate. ITP + Oxaloacetate <=> IDP + Phosphoenolpyruvate + CO2 (R00726, EC 4.1.1.32). Catalysed by phosphoenolpyruvate carboxykinase (GTP): KRR40_37320.
* Chorismate <=> 3-[(1-Carboxyvinyl)oxy]benzoate. Chorismate <=> 3-[(1-Carboxyvinyl)oxy]benzoate + H2O (R10666, EC 4.2.1.151). Catalysed by chorismate dehydratase: KRR40_22285.
* 2-Oxoglutarate <=> Succinyl-CoA. 2 Reduced ferredoxin + Succinyl-CoA + CO2 + 2 H+ <=> 2 Oxidized ferredoxin + 2-Oxoglutarate + CoA (R01197, EC 1.2.7.11, 1.2.7.3). Catalysed by 2-oxoglutarate/2-oxoacid ferredoxin oxidoreductase subunit alpha: KRR40_11800.
* 3-Phospho-D-glycerate <=> 3-Phosphonooxypyruvate. 3-Phospho-D-glycerate + NAD+ <=> 3-Phosphonooxypyruvate + NADH + H+ (R01513, EC 1.1.1.95). Catalysed by D-3-phosphoglycerate dehydrogenase / 2-oxoglutarate reductase: KRR40_41265.
* Phosphatidylcholine <=> 1,2-Diacyl-sn-glycerol. Phosphatidylcholine + H2O <=> 1,2-Diacyl-sn-glycerol + Choline phosphate (R01312, EC 3.1.4.3). Catalysed by phospholipase C: KRR40_17545.
* Phosphatidylethanolamine <=> 1,2-Diacyl-sn-glycerol. Phosphatidylethanolamine + H2O <=> 1,2-Diacyl-sn-glycerol + Ethanolamine phosphate (R02052, EC 3.1.4.3). Catalysed by phospholipase C: KRR40_17545.
* D-Ribulose 5-phosphate <=> D-Xylulose 5-phosphate (R01529, EC 5.1.3.1). Catalysed by ribulose-phosphate 3-epimerase: rpe (KRR40_23260).
* D-Fructose 6-phosphate <=> D-Fructose 1,6-bisphosphate. ATP + D-Fructose 6-phosphate <=> ADP + D-Fructose 1,6-bisphosphate (R00756, EC 2.7.1.11). Catalysed by ATP-dependent phosphofructokinase / diphosphate-dependent phosphofructokinase: KRR40_01120.
* D-Fructose 1,6-bisphosphate <=> Glycerone phosphate + D-Glyceraldehyde 3-phosphate (R01068, EC 4.1.2.13). Catalysed by fructose-bisphosphate aldolase, class II: fbaA (KRR40_47415).
* D-Glyceraldehyde 3-phosphate <=> 3-Phospho-D-glyceroyl phosphate. D-Glyceraldehyde 3-phosphate + Orthophosphate + NAD+ <=> 3-Phospho-D-glyceroyl phosphate + NADH + H+ (R01061, EC 1.2.1.12). Catalysed by glyceraldehyde 3-phosphate dehydrogenase (phosphorylating): gap (KRR40_44200).
* D-Ribose 5-phosphate <=> D-Ribulose 5-phosphate (R01056, EC 5.3.1.6). Catalysed by ribose 5-phosphate isomerase B: rpiB (KRR40_16170).
* D-Fructose 6-phosphate <=> D-Fructose 1,6-bisphosphate. Diphosphate + D-Fructose 6-phosphate <=> Orthophosphate + D-Fructose 1,6-bisphosphate (R00764, EC 2.7.1.90). Catalysed by ATP-dependent phosphofructokinase / diphosphate-dependent phosphofructokinase: KRR40_01120.
* Isocitrate <=> Oxalosuccinate. Isocitrate + NADP+ <=> Oxalosuccinate + NADPH + H+ (R01899, EC 1.1.1.42). Catalysed by isocitrate dehydrogenase: KRR40_39310.
* Oxalosuccinate <=> 2-Oxoglutarate. Oxalosuccinate <=> 2-Oxoglutarate + CO2 (R00268, EC 1.1.1.42). Catalysed by isocitrate dehydrogenase: KRR40_39310.
* beta-D-Glucose 6-phosphate <=> D-Glucono-1,5-lactone 6-phosphate. beta-D-Glucose 6-phosphate + NADP+ <=> D-Glucono-1,5-lactone 6-phosphate + NADPH + H+ (R02736, EC 1.1.1.363, 1.1.1.49). Catalysed by glucose-6-phosphate 1-dehydrogenase: KRR40_13525.
* beta-D-Glucose 6-phosphate <=> D-Glucono-1,5-lactone 6-phosphate. beta-D-Glucose 6-phosphate + NAD+ <=> D-Glucono-1,5-lactone 6-phosphate + NADH + H+ (R10907, EC 1.1.1.363). Catalysed by glucose-6-phosphate 1-dehydrogenase: KRR40_13525.
* Starch <=> D-Glucose 1-phosphate. Starch + Orthophosphate <=> Amylose + D-Glucose 1-phosphate (R02111, EC 2.4.1.1). Catalysed by glycogen phosphorylase: glgP (KRR40_31860).
* Succinate <=> Fumarate. Quinone + Succinate <=> Hydroquinone + Fumarate (R02164, EC 1.3.5.1). Catalysed by succinate dehydrogenase iron-sulfur subunit: KRR40_07305.
* 5-Phosphoribosylamine <=> 5'-Phosphoribosylglycinamide. ATP + 5-Phosphoribosylamine + Glycine <=> ADP + Orthophosphate + 5'-Phosphoribosylglycinamide (R04144, EC 6.3.4.13). Catalysed by phosphoribosylamine---glycine ligase: purD (KRR40_21910).
* 1-(5-Phospho-D-ribosyl)-5-amino-4-imidazolecarboxylate <=> 1-(5'-Phosphoribosyl)-5-amino-4-(N-succinocarboxamide)-imidazole. ATP + 1-(5-Phospho-D-ribosyl)-5-amino-4-imidazolecarboxylate + L-Aspartate <=> ADP + Orthophosphate + 1-(5'-Phosphoribosyl)-5-amino-4-(N-succinocarboxamide)-imidazole (R04591, EC 6.3.2.6). Catalysed by phosphoribosylaminoimidazole-succinocarboxamide synthase: KRR40_44055.
* 1-(5'-Phosphoribosyl)-5-amino-4-(N-succinocarboxamide)-imidazole <=> 1-(5'-Phosphoribosyl)-5-amino-4-imidazolecarboxamide. 1-(5'-Phosphoribosyl)-5-amino-4-(N-succinocarboxamide)-imidazole <=> Fumarate + 1-(5'-Phosphoribosyl)-5-amino-4-imidazolecarboxamide (R04559, EC 4.3.2.2). Catalysed by adenylosuccinate lyase: purB (KRR40_22290).
* Sucrose 6'-phosphate <=> Sucrose. Sucrose 6'-phosphate + H2O <=> Sucrose + Orthophosphate (R00805, EC 3.1.3.24). Catalysed by sucrose-6-phosphatase: KRR40_19765.

Other genes on the map
* plsX (KRR40_00750): phosphate acyltransferase [K03621; EC 2.3.1.274]
